Arginine and proline metabolism in an organism or community that the file does not name
Subsystem of TBepi2754_SEED_model (celawson87/reverseEcology), a genome-scale metabolic model of an organism or community that the file does not name. It holds 15 reactions and 14 genes.
The model file names no subsystems; reactions are grouped by the subsystem or pathway that their identifiers have in BiGG, VMH, KEGG or MetaCyc, so a group may be only a fragment of its pathway.

- L-Proline + NAD <-> H+ + NADH + 1-Pyrroline-5-carboxylate in the cytosol_0. L-Proline:NAD+ 5-oxidoreductase (EC 1.5.1.2), encoded by kb|g.261652.CDS.663.
- FAD + L-Proline <-> FADH2 + 1-Pyrroline-5-carboxylate in the cytosol_0. Proline dehydrogenase (EC 1.5.99.8), encoded by kb|g.261652.CDS.190.
- NADP + L-Proline <-> H+ + 1-Pyrroline-5-carboxylate + NADPH in the cytosol_0. L-Proline:NADP+ 5-oxidoreductase (EC 1.5.1.2), encoded by kb|g.261652.CDS.663.
- 2-Oxoglutarate + N-Acetylornithine <-> 2-Acetamido-5-oxopentanoate + L-Glutamate in the cytosol_0. N2-Acetyl-L-ornithine:2-oxoglutarate aminotransferase (EC 2.6.1.11), encoded by kb|g.261652.CDS.529.
- H+ + ATP + L-Glutamate <-> L-Glutamyl 5-phosphate + ADP in the cytosol_0. ATP:L-glutamate 5-phosphotransferase (EC 2.7.2.11), encoded by kb|g.261652.CDS.41.
- L-Glutamate + Acetyl-CoA -> H+ + N-Acetyl-L-glutamate + CoA in the cytosol_0. Acetyl-CoA:L-glutamate N-acetyltransferase (EC 2.3.1.1), encoded by kb|g.261652.CDS.1143.
- H+ + ATP + N-Acetyl-L-glutamate <-> n-acetylglutamyl-phosphate + ADP in the cytosol_0. ATP:N-acetyl-L-glutamate 5-phosphotransferase (EC 2.7.2.8), encoded by kb|g.261652.CDS.530.
- n-acetylglutamyl-phosphate + NADPH -> NADP + 2-Acetamido-5-oxopentanoate + Phosphate in the cytosol_0. N-Acetyl-L-glutamate-5-semialdehyde:NADP+ 5-oxidoreductase (EC 1.2.1.38), encoded by kb|g.261652.CDS.531.
- L-Glutamate5-semialdehyde + H2O + NAD -> 2 H+ + NADH + L-Glutamate in the cytosol_0. L-Glutamate 5-semialdehyde:NAD+ oxidoreductase (EC 1.5.1.12), encoded by kb|g.261652.CDS.190.
- 4-Aminobutanal + NADP + H2O -> 2 H+ + GABA + NADPH in the cytosol_0. 4-Aminobutyraldehyde:NAD+ oxidoreductase (EC 1.2.1.3), encoded by kb|g.261652.CDS.825 or kb|g.261652.CDS.568 or kb|g.261652.CDS.567.
- 4-Aminobutanal + H2O + NAD -> 2 H+ + NADH + GABA in the cytosol_0. 4-aminobutanal:NAD+ 1-oxidoreductase (EC 1.2.1.3), encoded by kb|g.261652.CDS.970 or (kb|g.261652.CDS.825 or kb|g.261652.CDS.568 or kb|g.261652.CDS.567).
- Ornithine + Carbamoylphosphate -> 2 H+ + Phosphate + Citrulline in the cytosol_0. Carbamoyl-phosphate:L-ornithine carbamoyltransferase (EC 2.1.3.3), encoded by kb|g.261652.CDS.767.
- FAD + trans-4-Hydroxy-L-proline <-> 3-Hydroxy-L-1-pyrroline-5-carboxylate + FADH2 in the cytosol_0. trans-4-Hydroxy-L-proline:NAD+ oxidoreductase (EC 1.5.99.8), encoded by kb|g.261652.CDS.190.
- H2O + Agmatine -> Putrescine + Urea in the cytosol_0. Agmatine amidinohydrolase (EC 3.5.3.11), encoded by kb|g.261652.CDS.842 or kb|g.261652.CDS.1190.
- L-Glutamate5-semialdehyde -> H+ + H2O + 1-Pyrroline-5-carboxylate in the cytosol_0. L-glutamate 5-semialdehyde dehydratase (spontaneous), encoded by unknown gene.

Genes: kb|g.261652.CDS.663, kb|g.261652.CDS.529, kb|g.261652.CDS.190, kb|g.261652.CDS.41, kb|g.261652.CDS.825, kb|g.261652.CDS.568, kb|g.261652.CDS.567, kb|g.261652.CDS.1143, kb|g.261652.CDS.531, kb|g.261652.CDS.970, kb|g.261652.CDS.767, kb|g.261652.CDS.530, kb|g.261652.CDS.842, kb|g.261652.CDS.1190